A KEGG organism pathway
Organism: Streptococcus pneumoniae G54 (serotype 19F) (Prokaryotes > Bacteria > Bacilli > Streptococcus) (part 1 of 2)
Projected from a reference pathway through KEGG orthologs, so not all of it need apply to this organism.

Reaction sequence 1
(1) Pyruvate <=> (S)-2-Acetolactate. (S)-2-Acetolactate + CO2 <=> 2 Pyruvate (R00226, EC 2.2.1.6). Catalysed by acetolactate synthase I/II/III large subunit: SPG_0407; acetolactate synthase I/III small subunit: SPG_0408.
(2) (S)-2-Acetolactate <=> 3-Hydroxy-3-methyl-2-oxobutanoic acid (R05071, EC 1.1.1.86). Catalysed by ketol-acid reductoisomerase: SPG_0409.
(3) 3-Hydroxy-3-methyl-2-oxobutanoic acid <=> (R)-2,3-Dihydroxy-3-methylbutanoate. (R)-2,3-Dihydroxy-3-methylbutanoate + NADP+ <=> 3-Hydroxy-3-methyl-2-oxobutanoic acid + NADPH + H+ (R04440, EC 1.1.1.86). Catalysed by ketol-acid reductoisomerase: SPG_0409.
* Alternative to steps 2-3: (S)-2-Acetolactate => (R)-2,3-Dihydroxy-3-methylbutanoate. (R)-2,3-Dihydroxy-3-methylbutanoate + NADP+ <=> (S)-2-Acetolactate + NADPH + H+ (R04439, EC 1.1.1.86). Catalysed by ketol-acid reductoisomerase: SPG_0409.
(4) (R)-2,3-Dihydroxy-3-methylbutanoate <=> 3-Methyl-2-oxobutanoic acid. (R)-2,3-Dihydroxy-3-methylbutanoate <=> 3-Methyl-2-oxobutanoic acid + H2O (R04441, EC 4.2.1.9). Catalysed by dihydroxy-acid dehydratase: SPG_2063.
(5) 3-Methyl-2-oxobutanoic acid <=> L-Valine. L-Valine + 2-Oxoglutarate <=> 3-Methyl-2-oxobutanoic acid + L-Glutamate (R01214, EC 2.6.1.42). Catalysed by branched-chain amino acid aminotransferase: SPG_0776.
(6) New starting compound: 2-Oxobutanoate <=> (S)-2-Aceto-2-hydroxybutanoate. Pyruvate + 2-Oxobutanoate <=> (S)-2-Aceto-2-hydroxybutanoate + CO2 (R08648, EC 2.2.1.6). Catalysed by acetolactate synthase I/II/III large subunit: SPG_0407; acetolactate synthase I/III small subunit: SPG_0408.
(7) (S)-2-Aceto-2-hydroxybutanoate <=> (R)-3-Hydroxy-3-methyl-2-oxopentanoate (R05069, EC 1.1.1.86). Catalysed by ketol-acid reductoisomerase: SPG_0409.
(8) (R)-3-Hydroxy-3-methyl-2-oxopentanoate <=> (R)-2,3-Dihydroxy-3-methylpentanoate. (R)-2,3-Dihydroxy-3-methylpentanoate + NADP+ <=> (R)-3-Hydroxy-3-methyl-2-oxopentanoate + NADPH + H+ (R05068, EC 1.1.1.86). Catalysed by ketol-acid reductoisomerase: SPG_0409.
(9) (R)-2,3-Dihydroxy-3-methylpentanoate <=> (S)-3-Methyl-2-oxopentanoic acid. (R)-2,3-Dihydroxy-3-methylpentanoate <=> (S)-3-Methyl-2-oxopentanoic acid + H2O (R05070, EC 4.2.1.9). Catalysed by dihydroxy-acid dehydratase: SPG_2063.
(10) (S)-3-Methyl-2-oxopentanoic acid <=> L-Isoleucine. L-Isoleucine + 2-Oxoglutarate <=> (S)-3-Methyl-2-oxopentanoic acid + L-Glutamate (R02199, EC 2.6.1.42). Catalysed by branched-chain amino acid aminotransferase: SPG_0776.

Reaction sequence 2
(1) Chorismate <=> Anthranilate. Chorismate + Ammonia <=> Anthranilate + Pyruvate + H2O (R00985, EC 4.1.3.27). Catalysed by anthranilate synthase component I: trpE (SPG_1713); anthranilate synthase component II: trpG (SPG_1712). Alternatively: Chorismate + L-Glutamine <=> Anthranilate + Pyruvate + L-Glutamate (R00986, EC 4.1.3.27). Catalysed by anthranilate synthase component I: trpE; anthranilate synthase component II: trpG.
(2) Anthranilate <=> N-(5-Phospho-D-ribosyl)anthranilate. N-(5-Phospho-D-ribosyl)anthranilate + Diphosphate <=> Anthranilate + 5-Phospho-alpha-D-ribose 1-diphosphate (R01073, EC 2.4.2.18). Catalysed by anthranilate phosphoribosyltransferase: trpD (SPG_1711).
(3) N-(5-Phospho-D-ribosyl)anthranilate <=> 1-(2-Carboxyphenylamino)-1-deoxy-D-ribulose 5-phosphate (R03509, EC 5.3.1.24). Catalysed by phosphoribosylanthranilate isomerase: trpF (SPG_1709).
(4) 1-(2-Carboxyphenylamino)-1-deoxy-D-ribulose 5-phosphate <=> Indoleglycerol phosphate. 1-(2-Carboxyphenylamino)-1-deoxy-D-ribulose 5-phosphate <=> Indoleglycerol phosphate + CO2 + H2O (R03508, EC 4.1.1.48). Catalysed by indole-3-glycerol phosphate synthase: trpC (SPG_1710).
(5) Indoleglycerol phosphate <=> L-Tryptophan. L-Serine + Indoleglycerol phosphate <=> L-Tryptophan + D-Glyceraldehyde 3-phosphate + H2O (R02722, EC 4.2.1.20). Catalysed by tryptophan synthase alpha chain: trpA (SPG_1707); tryptophan synthase beta chain: trpB (SPG_1708).

Reaction sequence 3
(1) L-Aspartate <=> 4-Phospho-L-aspartate. ATP + L-Aspartate <=> ADP + 4-Phospho-L-aspartate (R00480, EC 2.7.2.4). Catalysed by aspartate kinase: SPG_0379.
(2) 4-Phospho-L-aspartate <=> L-Aspartate 4-semialdehyde. L-Aspartate 4-semialdehyde + Orthophosphate + NADP+ <=> 4-Phospho-L-aspartate + NADPH + H+ (R02291, EC 1.2.1.11). Catalysed by aspartate-semialdehyde dehydrogenase: asd (SPG_0940).
(3) L-Aspartate 4-semialdehyde <=> L-Homoserine. L-Homoserine + NAD+ <=> L-Aspartate 4-semialdehyde + NADH + H+ (R01773, EC 1.1.1.3). Catalysed by homoserine dehydrogenase: metM (SPG_1302). Alternatively: L-Homoserine + NADP+ <=> L-Aspartate 4-semialdehyde + NADPH + H+ (R01775, EC 1.1.1.3). Catalysed by homoserine dehydrogenase: metM.
(4) L-Homoserine <=> O-Phospho-L-homoserine. ATP + L-Homoserine <=> ADP + O-Phospho-L-homoserine (R01771, EC 2.7.1.39). Catalysed by homoserine kinase: thrB (SPG_1301).
(5) O-Phospho-L-homoserine <=> L-Threonine. O-Phospho-L-homoserine + H2O <=> L-Threonine + Orthophosphate (R01466, EC 4.2.3.1). Catalysed by threonine synthase: thrC (SPG_1981).

Reaction sequence 4
(1) D-Glucose 1-phosphate <=> dTDP-glucose. dTTP + D-Glucose 1-phosphate <=> Diphosphate + dTDP-glucose (R02328, EC 2.7.7.24). Catalysed by glucose-1-phosphate thymidylyltransferase: cpsL (SPG_0325).
(2) dTDP-glucose <=> dTDP-4-oxo-6-deoxy-D-glucose. dTDP-glucose <=> dTDP-4-oxo-6-deoxy-D-glucose + H2O (R06513, EC 4.2.1.46). Catalysed by dTDP-glucose 4,6-dehydratase: cpsN (SPG_0327).
(3) dTDP-4-oxo-6-deoxy-D-glucose <=> dTDP-4-dehydro-beta-L-rhamnose (R06514, EC 5.1.3.13). Catalysed by dTDP-4-dehydrorhamnose 3,5-epimerase: cpsM (SPG_0326).
(4) dTDP-4-dehydro-beta-L-rhamnose <=> dTDP-L-rhamnose. dTDP-L-rhamnose + NADP+ <=> dTDP-4-dehydro-beta-L-rhamnose + NADPH + H+ (R02777, EC 1.1.1.133). Catalysed by dTDP-4-dehydrorhamnose reductase: cpsO (SPG_0328).

Reaction sequence 5
(1) Dimethylallyl diphosphate + Isopentenyl diphosphate <=> Geranyl diphosphate. Dimethylallyl diphosphate + Isopentenyl diphosphate <=> Diphosphate + Geranyl diphosphate (R01658, EC 2.5.1.1). Catalysed by geranylgeranyl diphosphate synthase, type II: ispA (SPG_1099).
(2) Geranyl diphosphate + Isopentenyl diphosphate <=> trans,trans-Farnesyl diphosphate. Geranyl diphosphate + Isopentenyl diphosphate <=> Diphosphate + trans,trans-Farnesyl diphosphate (R02003, EC 2.5.1.10). Catalysed by geranylgeranyl diphosphate synthase, type II: ispA.
(3) trans,trans-Farnesyl diphosphate + Isopentenyl diphosphate <=> Geranylgeranyl diphosphate. trans,trans-Farnesyl diphosphate + Isopentenyl diphosphate <=> Diphosphate + Geranylgeranyl diphosphate (R02061, EC 2.5.1.29). Catalysed by geranylgeranyl diphosphate synthase, type II: ispA.

Reaction sequence 6
(1) L-Serine <=> O-Acetyl-L-serine. L-Serine + Acetyl-CoA <=> O-Acetyl-L-serine + CoA (R00586, EC 2.3.1.30). Catalysed by serine O-acetyltransferase: cysE (SPG_0537).
(2) O-Acetyl-L-serine + Hydrogen sulfide <=> L-Cysteine. O-Acetyl-L-serine + Hydrogen sulfide <=> L-Cysteine + Acetate (R00897, EC 2.5.1.47). Catalysed by cysteine synthase: SPG_2156.

Reaction sequence 7 (genes listed for only part of it)
(1) GTP <=> 2,5-Diamino-6-(5-phospho-D-ribosylamino)pyrimidin-4(3H)-one. GTP + 4 H2O <=> Formate + 2,5-Diamino-6-(5-phospho-D-ribosylamino)pyrimidin-4(3H)-one + 2 Orthophosphate (R00425, EC 3.5.4.25). Catalysed by 3,4-dihydroxy 2-butanone 4-phosphate synthase / GTP cyclohydrolase II: SPG_0167.
(2) 2,5-Diamino-6-(5-phospho-D-ribosylamino)pyrimidin-4(3H)-one <=> 5-Amino-6-(5'-phosphoribosylamino)uracil. 2,5-Diamino-6-(5-phospho-D-ribosylamino)pyrimidin-4(3H)-one + H2O <=> 5-Amino-6-(5'-phosphoribosylamino)uracil + Ammonia (R03459, EC 3.5.4.26). Catalysed by diaminohydroxyphosphoribosylaminopyrimidine deaminase / 5-amino-6-(5-phosphoribosylamino)uracil reductase: SPG_0169.
(3) 5-Amino-6-(5'-phosphoribosylamino)uracil <=> 5-Amino-6-(5'-phospho-D-ribitylamino)uracil. 5-Amino-6-(5'-phospho-D-ribitylamino)uracil + NADP+ <=> 5-Amino-6-(5'-phosphoribosylamino)uracil + NADPH + H+ (R03458, EC 1.1.1.193). Catalysed by diaminohydroxyphosphoribosylaminopyrimidine deaminase / 5-amino-6-(5-phosphoribosylamino)uracil reductase: SPG_0169.
(4) 5-Amino-6-(5'-phospho-D-ribitylamino)uracil <=> 5-Amino-6-(1-D-ribitylamino)uracil. Reaction R07280. No gene is listed for this step.
(5) New starting compound: D-Ribulose 5-phosphate <=> L-3,4-Dihydroxybutan-2-one 4-phosphate. D-Ribulose 5-phosphate <=> L-3,4-Dihydroxybutan-2-one 4-phosphate + Formate (R07281, EC 4.1.99.12). Catalysed by 3,4-dihydroxy 2-butanone 4-phosphate synthase / GTP cyclohydrolase II: SPG_0167.
(6) 5-Amino-6-(1-D-ribitylamino)uracil + L-3,4-Dihydroxybutan-2-one 4-phosphate <=> 6,7-Dimethyl-8-(D-ribityl)lumazine. 5-Amino-6-(1-D-ribitylamino)uracil + L-3,4-Dihydroxybutan-2-one 4-phosphate <=> 6,7-Dimethyl-8-(D-ribityl)lumazine + 2 H2O + Orthophosphate (R04457, EC 2.5.1.78). Catalysed by 6,7-dimethyl-8-ribityllumazine synthase: SPG_0166.
(7) 6,7-Dimethyl-8-(D-ribityl)lumazine <=> Riboflavin. 2 6,7-Dimethyl-8-(D-ribityl)lumazine <=> Riboflavin + 5-Amino-6-(1-D-ribitylamino)uracil (R00066, EC 2.5.1.9). Catalysed by riboflavin synthase: SPG_0168.
(8) Riboflavin <=> FMN. ATP + Riboflavin <=> ADP + FMN (R00549, EC 2.7.1.26). Catalysed by riboflavin kinase / FMN adenylyltransferase: mreA (SPG_1028).
(9) FMN <=> FAD. ATP + FMN <=> Diphosphate + FAD (R00161, EC 2.7.7.2). Catalysed by riboflavin kinase / FMN adenylyltransferase: mreA.

Reaction sequence 8 (genes listed for only part of it)
(1) L-Aspartate <=> 4-Phospho-L-aspartate. Reaction R00480 (SPG_0379), as in step 1 of reaction sequence 3.
(2) 4-Phospho-L-aspartate <=> L-Aspartate 4-semialdehyde. Reaction R02291 (asd), as in step 2 of reaction sequence 3.
(3) L-Aspartate 4-semialdehyde <=> (2S,4S)-4-Hydroxy-2,3,4,5-tetrahydrodipicolinate. L-Aspartate 4-semialdehyde + Pyruvate <=> (2S,4S)-4-Hydroxy-2,3,4,5-tetrahydrodipicolinate + H2O (R10147, EC 4.3.3.7). Catalysed by 4-hydroxy-tetrahydrodipicolinate synthase: dapA (SPG_0941).
(4) (2S,4S)-4-Hydroxy-2,3,4,5-tetrahydrodipicolinate <=> 2,3,4,5-Tetrahydrodipicolinate. 2,3,4,5-Tetrahydrodipicolinate + NAD+ + H2O <=> (2S,4S)-4-Hydroxy-2,3,4,5-tetrahydrodipicolinate + NADH + H+ (R04198, EC 1.17.1.8). Catalysed by 4-hydroxy-tetrahydrodipicolinate reductase: dapB (SPG_1483). Alternatively: 2,3,4,5-Tetrahydrodipicolinate + NADP+ + H2O <=> (2S,4S)-4-Hydroxy-2,3,4,5-tetrahydrodipicolinate + NADPH + H+ (R04199, EC 1.17.1.8). Catalysed by 4-hydroxy-tetrahydrodipicolinate reductase: dapB.
(5) 2,3,4,5-Tetrahydrodipicolinate <=> LL-2,6-Diaminoheptanedioate. Reaction R07613. No gene is listed for this step.
(6) LL-2,6-Diaminoheptanedioate <=> meso-2,6-Diaminoheptanedioate. Reaction R02735. No gene is listed for this step.
(7) meso-2,6-Diaminoheptanedioate <=> L-Lysine. meso-2,6-Diaminoheptanedioate <=> L-Lysine + CO2 (R00451, EC 4.1.1.20). Catalysed by diaminopimelate decarboxylase: lysA (SPG_1879).

Reaction sequence 9 (genes listed for only part of it)
(1) Phosphoenolpyruvate + D-Erythrose 4-phosphate <=> 2-Dehydro-3-deoxy-D-arabino-heptonate 7-phosphate. Phosphoenolpyruvate + D-Erythrose 4-phosphate + H2O <=> 2-Dehydro-3-deoxy-D-arabino-heptonate 7-phosphate + Orthophosphate (R01826, EC 2.5.1.54). Catalysed by 3-deoxy-7-phosphoheptulonate synthase: SPG_1606, SPG_1607.
(2) 2-Dehydro-3-deoxy-D-arabino-heptonate 7-phosphate <=> 3-Dehydroquinate. 2-Dehydro-3-deoxy-D-arabino-heptonate 7-phosphate <=> 3-Dehydroquinate + Orthophosphate (R03083, EC 4.2.3.4). Catalysed by 3-dehydroquinate synthase: aroB (SPG_1316).
(3) 3-Dehydroquinate <=> 3-Dehydroshikimate. 3-Dehydroquinate <=> 3-Dehydroshikimate + H2O (R03084, EC 4.2.1.10). Catalysed by 3-dehydroquinate dehydratase I: aroD (SPG_1318).
(4) 3-Dehydroshikimate <=> Shikimate. Reaction R02413. No gene is listed for this step.
(5) Shikimate <=> Shikimate 3-phosphate. ATP + Shikimate <=> ADP + Shikimate 3-phosphate (R02412, EC 2.7.1.71). Catalysed by shikimate kinase: SPG_1311.
(6) Shikimate 3-phosphate <=> 5-O-(1-Carboxyvinyl)-3-phosphoshikimate. Phosphoenolpyruvate + Shikimate 3-phosphate <=> Orthophosphate + 5-O-(1-Carboxyvinyl)-3-phosphoshikimate (R03460, EC 2.5.1.19). Catalysed by 3-phosphoshikimate 1-carboxyvinyltransferase: SPG_1312.
(7) 5-O-(1-Carboxyvinyl)-3-phosphoshikimate <=> Chorismate. 5-O-(1-Carboxyvinyl)-3-phosphoshikimate <=> Chorismate + Orthophosphate (R01714, EC 4.2.3.5). Catalysed by chorismate synthase: aroC (SPG_1315).

Reaction sequence 10 (genes listed for only part of it)
(1) Acetyl-CoA <=> Acetoacetyl-CoA. Reaction R00238. No gene is listed for this step.
(2) Acetoacetyl-CoA + Acetyl-CoA <=> (S)-3-Hydroxy-3-methylglutaryl-CoA. (S)-3-Hydroxy-3-methylglutaryl-CoA + CoA <=> Acetyl-CoA + H2O + Acetoacetyl-CoA (R01978, EC 2.3.3.10). Catalysed by hydroxymethylglutaryl-CoA synthase: mvaS (SPG_1632).
(3) (S)-3-Hydroxy-3-methylglutaryl-CoA <=> (R)-Mevalonate. Reaction R02082. No gene is listed for this step.
(4) (R)-Mevalonate <=> (R)-5-Phosphomevalonate. ATP + (R)-Mevalonate <=> ADP + (R)-5-Phosphomevalonate (R02245, EC 2.7.1.36). Catalysed by mevalonate kinase: mvaK1 (SPG_0346).
(5) (R)-5-Phosphomevalonate <=> (R)-5-Diphosphomevalonate. ATP + (R)-5-Phosphomevalonate <=> ADP + (R)-5-Diphosphomevalonate (R03245, EC 2.7.4.2). Catalysed by phosphomevalonate kinase: mvaK2 (SPG_0348).
(6) (R)-5-Diphosphomevalonate <=> Isopentenyl diphosphate. ATP + (R)-5-Diphosphomevalonate <=> ADP + Orthophosphate + Isopentenyl diphosphate + CO2 (R01121, EC 4.1.1.33). Catalysed by diphosphomevalonate decarboxylase: mvaD (SPG_0347).
(7) Isopentenyl diphosphate <=> Dimethylallyl diphosphate (R01123, EC 5.3.3.2). Catalysed by isopentenyl-diphosphate Delta-isomerase: SPG_0349.

Reaction sequence 11
(1) 3-Methyl-2-oxobutanoic acid + Acetyl-CoA <=> alpha-Isopropylmalate. alpha-Isopropylmalate + CoA <=> Acetyl-CoA + 3-Methyl-2-oxobutanoic acid + H2O (R01213, EC 2.3.3.13). Catalysed by 2-isopropylmalate synthase: SPG_1151.
(2) alpha-Isopropylmalate <=> (2R,3S)-3-Isopropylmalate. alpha-Isopropylmalate <=> 2-Isopropylmaleate + H2O (R03968, EC 4.2.1.33). Catalysed by 3-isopropylmalate/(R)-2-methylmalate dehydratase small subunit: SPG_1147. Then: (2R,3S)-3-Isopropylmalate <=> 2-Isopropylmaleate + H2O (R04001, EC 4.2.1.33). Catalysed by 3-isopropylmalate/(R)-2-methylmalate dehydratase small subunit: SPG_1147.
(3) (2R,3S)-3-Isopropylmalate => 4-Methyl-2-oxopentanoate. (2R,3S)-3-Isopropylmalate + NAD+ <=> (2S)-2-Isopropyl-3-oxosuccinate + NADH + H+ (R04426, EC 1.1.1.85). Catalysed by 3-isopropylmalate dehydrogenase: SPG_1149. Then: 4-Methyl-2-oxopentanoate + CO2 <=> (2S)-2-Isopropyl-3-oxosuccinate (R01652). Non-enzymatic.

Reaction sequence 12 (genes listed for only part of it)
(1) D-Glucose 1-phosphate <=> ADP-glucose. ATP + D-Glucose 1-phosphate <=> Diphosphate + ADP-glucose (R00948, EC 2.7.7.27). Catalysed by glucose-1-phosphate adenylyltransferase: glgC (SPG_1040), glgD (SPG_1041).
(2) ADP-glucose <=> Amylose. ADP-glucose + Amylose <=> ADP + Amylose (R02421, EC 2.4.1.21). Catalysed by starch synthase: glgA (SPG_1042).
(3) Amylose <=> Starch (R02110, EC 2.4.1.18). Catalysed by 1,4-alpha-glucan branching enzyme: glgB (SPG_1039).
(4) Starch <=> Maltodextrin. Reaction R11261. No gene is listed for this step.
(5) Maltodextrin <=> 1-alpha-D-[(1->4)-alpha-D-Glucosyl](n-1)-alpha-D-glucopyranoside. Reaction R01824. No gene is listed for this step.
(6) 1-alpha-D-[(1->4)-alpha-D-Glucosyl](n-1)-alpha-D-glucopyranoside <=> alpha,alpha-Trehalose. Reaction R11256. No gene is listed for this step.

Reaction sequence 13 (genes listed for only part of it)
(1) Ammonia <=> L-Glutamine. ATP + L-Glutamate + Ammonia <=> ADP + Orthophosphate + L-Glutamine (R00253, EC 6.3.1.2). Catalysed by glutamine synthetase: glnA (SPG_0458).
(2) L-Glutamine <=> Carbamoyl phosphate. 2 ATP + L-Glutamine + HCO3- + H2O <=> 2 ADP + Orthophosphate + L-Glutamate + Carbamoyl phosphate (R00575, EC 6.3.5.5). Catalysed by carbamoyl-phosphate synthase large subunit: carB (SPG_1169); carbamoyl-phosphate synthase small subunit: carA (SPG_1170).
(3) Carbamoyl phosphate <=> L-Citrulline. Carbamoyl phosphate + L-Ornithine <=> Orthophosphate + L-Citrulline (R01398, EC 2.1.3.3). Catalysed by ornithine carbamoyltransferase: argF (SPG_2089).
(4) L-Citrulline <=> N-(L-Arginino)succinate. Reaction R01954. No gene is listed for this step.
(5) N-(L-Arginino)succinate <=> L-Arginine. Reaction R01086. No gene is listed for this step.
(6) L-Arginine <=> CO2 + Ammonia. Reaction R13308. No gene is listed for this step.

Reaction sequence 14 (genes listed for only part of it)
(1) Chorismate <=> Prephenate (R01715, EC 5.4.99.5). Catalysed by chorismate mutase: SPG_1190.
(2) Prephenate <=> Phenylpyruvate. Prephenate <=> Phenylpyruvate + H2O + CO2 (R01373, EC 4.2.1.51). Catalysed by prephenate dehydratase: SPG_1310.
(3) Phenylpyruvate <=> L-Phenylalanine. Reaction R00694. No gene is listed for this step.

Further reactions
* (S)-3-Hydroxy-3-methylglutaryl-CoA <=> (R)-Mevalonate. (R)-Mevalonate + CoA + 2 NAD+ <=> (S)-3-Hydroxy-3-methylglutaryl-CoA + 2 NADH + 2 H+ (R02081, EC 1.1.1.88). Catalysed by hydroxymethylglutaryl-CoA reductase: mvaA (SPG_1631).
* Protoporphyrin <=> Heme. Protoporphyrin + Fe2+ <=> Heme + 2 H+ (R00310, EC 4.98.1.1). Catalysed by protoporphyrin/coproporphyrin ferrochelatase: hemH (SPG_0935).
* 2-Phosphoglycolate <=> Glycolate. 2-Phosphoglycolate + H2O <=> Glycolate + Orthophosphate (R01334, EC 3.1.3.18). Catalysed by phosphoglycolate phosphatase: SPG_0101.
* Glycine <=> L-Serine. 5,10-Methylenetetrahydrofolate + Glycine + H2O <=> Tetrahydrofolate + L-Serine (R00945, EC 2.1.2.1). Catalysed by glycine hydroxymethyltransferase: glyA (SPG_0949).
* Glycine <=> Ammonia. Glycine + Tetrahydrofolate + NAD+ <=> 5,10-Methylenetetrahydrofolate + Ammonia + CO2 + NADH + H+ (R01221, EC 1.4.1.27). Catalysed by dihydrolipoyl dehydrogenase: lpdA (SPG_1062).
* D-Fructose 6-phosphate <=> D-Mannose 6-phosphate. D-Mannose 6-phosphate <=> D-Fructose 6-phosphate (R00772, EC 5.3.1.8). Catalysed by mannose-6-phosphate isomerase: SPG_0668.
* Anthraniloyl-CoA <=> 2-Methylquinolin-4-ol. Anthraniloyl-CoA + 2 Malonyl-CoA <=> 2-Methylquinolin-4-ol + 3 CO2 + 3 CoA (R12049, EC 2.3.1.-). Catalysed by acyl carrier protein: SPG_0044, acpP (SPG_0384).
* Indoleglycerol phosphate <=> Indole. Indoleglycerol phosphate <=> Indole + D-Glyceraldehyde 3-phosphate (R02340, EC 4.2.1.20). Catalysed by tryptophan synthase alpha chain: trpA; tryptophan synthase beta chain: trpB.
* L-Methionine <=> S-Adenosyl-L-methionine. Orthophosphate + Diphosphate + S-Adenosyl-L-methionine <=> ATP + L-Methionine + H2O (R00177, EC 2.5.1.6). Catalysed by S-adenosylmethionine synthetase: metK (SPG_0694).
* L-Arogenate <=> L-Phenylalanine. L-Arogenate <=> L-Phenylalanine + H2O + CO2 (R00691, EC 4.2.1.51). Catalysed by prephenate dehydratase: SPG_1310.
* trans,trans-Farnesyl diphosphate <=> di-trans,poly-cis-Undecaprenyl diphosphate. trans,trans-Farnesyl diphosphate + 8 Isopentenyl diphosphate <=> di-trans,poly-cis-Undecaprenyl diphosphate + 8 Diphosphate (R06447, EC 2.5.1.31). Catalysed by undecaprenyl diphosphate synthase: SPG_0246.
* Acyl-carrier protein + Malonyl-CoA <=> Malonyl-[acyl-carrier protein]. Malonyl-CoA + Acyl-carrier protein <=> CoA + Malonyl-[acyl-carrier protein] (R01626, EC 2.3.1.39). Catalysed by [acyl-carrier-protein] S-malonyltransferase: fabD (SPG_0386).
* Acetyl-CoA <=> Malonyl-CoA. ATP + Acetyl-CoA + HCO3- <=> ADP + Orthophosphate + Malonyl-CoA (R00742, EC 6.4.1.2). Catalysed by acetyl-CoA carboxylase, biotin carboxylase subunit: accC (SPG_0391); acetyl-CoA carboxylase carboxyl transferase subunit alpha: accA (SPG_0393); acetyl-CoA carboxylase carboxyl transferase subunit beta: accD (SPG_0392); acetyl-CoA carboxylase biotin carboxyl carrier protein: accB (SPG_0389).
* Malonyl-CoA <=> Dodecanoyl-[acyl-carrier protein]. Malonyl-CoA + Acetyl-CoA <=> Dodecanoyl-[acyl-carrier protein] (R11671). Catalysed by 3-oxoacyl-[acyl-carrier protein] reductase: fabG (SPG_0387), SPG_0723; [acyl-carrier-protein] S-malonyltransferase: fabD.
* Pyruvate <=> Phosphoenolpyruvate. ATP + Pyruvate <=> ADP + Phosphoenolpyruvate (R00200, EC 2.7.1.40). Catalysed by pyruvate kinase: SPG_0823, SPG_0824.
* Pyruvate <=> Acetyl-CoA. Pyruvate + CoA + NAD+ <=> Acetyl-CoA + CO2 + NADH + H+ (R00209, EC 1.2.1.104). Catalysed by pyruvate dehydrogenase E1 component subunit alpha: SPG_1065; pyruvate dehydrogenase E1 component subunit beta: SPG_1064; dihydrolipoyl dehydrogenase: lpdA; pyruvate dehydrogenase E2 component (dihydrolipoyllysine-residue acetyltransferase): SPG_1063.
* Dimethylallyl diphosphate <=> tRNA containing 6-isopentenyladenosine. Dimethylallyl diphosphate + tRNA adenine <=> Diphosphate + tRNA containing 6-isopentenyladenosine (R01122, EC 2.5.1.75). Catalysed by tRNA dimethylallyltransferase: miaA (SPG_0612).
* (S)-2-Acetolactate <=> (R)-Acetoin. (S)-2-Acetolactate <=> (R)-Acetoin + CO2 (R02948, EC 4.1.1.5). Catalysed by acetolactate decarboxylase: SPG_1332.

Name of this pathway: Biosynthesis of secondary metabolites - Streptococcus pneumoniae G54 (serotype 19F)
KEGG pathway spx01110
Class: Pathway map
